One subsystem of SRR22360828_bin.6 (ParkinsonLab/Chicken_microbiome), a genome-scale metabolic model of an organism or community that the file does not name: 4 reactions and 1 gene.

reaction | equation | compartment | EC | gene rule | PMID
3beta-hydroxysteroid dehydrogenase | H+ + NADH + (5beta,7alpha,12alpha)-7,12-dihydroxy-3-oxocholan-24-oate ⇌ NAD + (3beta,5beta,7alpha,12alpha)-3,7,12-trihydroxycholan-24-oate | cytosol | 1.1.1.391 | k141_16866_705_1514 | -
3beta-hydroxycholanate 3-dehydrogenase (NAD+) forming isoLCA | NAD + Isolithocholate ⇌ H+ + NADH + 3-Oxo-5beta-cholanate | cytosol | 1.1.1.391 | k141_16866_705_1514 | -
3beta-hydroxycholanate 3-dehydrogenase (NAD+) forming isoDCA | NAD + 3beta,12alpha-dihydroxy-5beta-cholan-24-oate ⇌ H+ + NADH + (5beta,12alpha)-12-hydroxy-3-oxocholan-24-oate | cytosol | 1.1.1.391 | k141_16866_705_1514 | -
3-beta hydroxysteroid dehydrogenase, NAD+ dependent | H+ [cytosol] + NADH [cytosol] + (5beta,7alpha,12alpha)-7,12-dihydroxy-3-oxocholan-24-oate [extracellular space] ⇌ NAD [cytosol] + (3beta,5beta,7alpha,12alpha)-3,7,12-trihydroxycholan-24-oate [extracellular space] | several | 1.1.1.391 | k141_16866_705_1514 | -

Subsystem: iso-bile acids biosynthesis I